Model Exported from COBRA Toolbox (emilpaulitz/PCM): chlorophyll degradation
Organism: Arabidopsis thaliana
5 reactions and 3 genes.

- H2O, water + Epoxypheophorbide a <-> Red chlorophyll catabolite in the chloroplast. R11228 (EC 1.14.15.17), spontaneous (no gene).
- 2 Oxidized ferredoxin + Primary fluorescent chlorophyll catabolite <-> 2 H+, proton + 2 Reduced ferredoxin + Red chlorophyll catabolite in the chloroplast. primary fluorescent chlorophyll catabolite:ferredoxin oxidoreductase (EC 1.3.7.12), encoded by ACD2.
- O2, oxygen + 2 H+, proton + 2 Reduced ferredoxin + Pheophorbide a -> 2 Oxidized ferredoxin + Red chlorophyll catabolite in the chloroplast. pheophorbide-a,ferredoxin:oxygen oxidoreductase (biladiene-forming) (EC 1.14.15.17), encoded by ACD1. Imported from aragem model, gpr from Uniprot
- 4 H+, proton + Chlorophyllide a <-> Magnesium_cation + Pheophorbide a in the chloroplast. chlorophyllide magnesium-lyase (pheophorbide-forming) (EC 4.99.1.10), encoded by AT4G11910.
- Primary fluorescent chlorophyll catabolite [chloroplast] -> Primary fluorescent chlorophyll catabolite [cytosol]. Transport of primary fluorescent chlorophyll catabolite to rest of the cell, no gene assigned.